A KEGG organism pathway
Organism: Telopea speciosissima (New South Wales waratah) (Eukaryotes > Plants > Eudicots > Protea family)
The steps and any description are KEGG's general ones. This genome's genes are matched to them by orthology.

## Reaction sequence 1
1) Pyruvate => (S)-2-Acetolactate. (S)-2-Acetolactate + CO2 <=> 2 Pyruvate (R00226, EC 2.2.1.6). Catalysed by acetolactate synthase I/II/III large subunit: 122664342, 122667596, 122667597; acetolactate synthase I/III small subunit: 122656026.
2) (S)-2-Acetolactate <=> 3-Hydroxy-3-methyl-2-oxobutanoic acid (R05071, EC 1.1.1.86). Catalysed by ketol-acid reductoisomerase: 122640029, 122651900.
3) 3-Hydroxy-3-methyl-2-oxobutanoic acid => (R)-2,3-Dihydroxy-3-methylbutanoate. (R)-2,3-Dihydroxy-3-methylbutanoate + NADP+ <=> 3-Hydroxy-3-methyl-2-oxobutanoic acid + NADPH + H+ (R04440, EC 1.1.1.86). Catalysed by ketol-acid reductoisomerase: 122640029, 122651900.
Alternative to steps 2-3: (S)-2-Acetolactate => (R)-2,3-Dihydroxy-3-methylbutanoate. (R)-2,3-Dihydroxy-3-methylbutanoate + NADP+ <=> (S)-2-Acetolactate + NADPH + H+ (R04439, EC 1.1.1.86). Catalysed by ketol-acid reductoisomerase: 122640029, 122651900.
4) (R)-2,3-Dihydroxy-3-methylbutanoate => 3-Methyl-2-oxobutanoic acid. (R)-2,3-Dihydroxy-3-methylbutanoate <=> 3-Methyl-2-oxobutanoic acid + H2O (R04441, EC 4.2.1.9). Catalysed by dihydroxy-acid dehydratase: 122655964.
5) 3-Methyl-2-oxobutanoic acid <=> L-Valine. L-Valine + 2-Oxoglutarate <=> 3-Methyl-2-oxobutanoic acid + L-Glutamate (R01214, EC 2.6.1.42). Catalysed by branched-chain amino acid aminotransferase: 122657101, 122660579, 122661033, 122667626.
6) New starting compound: 2-Oxobutanoate => (S)-2-Aceto-2-hydroxybutanoate. Pyruvate + 2-Oxobutanoate <=> (S)-2-Aceto-2-hydroxybutanoate + CO2 (R08648, EC 2.2.1.6). Catalysed by acetolactate synthase I/II/III large subunit: 122664342, 122667596, 122667597; acetolactate synthase I/III small subunit: 122656026.
7) (S)-2-Aceto-2-hydroxybutanoate <=> (R)-3-Hydroxy-3-methyl-2-oxopentanoate (R05069, EC 1.1.1.86). Catalysed by ketol-acid reductoisomerase: 122640029, 122651900.
8) (R)-3-Hydroxy-3-methyl-2-oxopentanoate => (R)-2,3-Dihydroxy-3-methylpentanoate. (R)-2,3-Dihydroxy-3-methylpentanoate + NADP+ <=> (R)-3-Hydroxy-3-methyl-2-oxopentanoate + NADPH + H+ (R05068, EC 1.1.1.86). Catalysed by ketol-acid reductoisomerase: 122640029, 122651900.
9) (R)-2,3-Dihydroxy-3-methylpentanoate => (S)-3-Methyl-2-oxopentanoic acid. (R)-2,3-Dihydroxy-3-methylpentanoate <=> (S)-3-Methyl-2-oxopentanoic acid + H2O (R05070, EC 4.2.1.9). Catalysed by dihydroxy-acid dehydratase: 122655964.
10) (S)-3-Methyl-2-oxopentanoic acid <=> L-Isoleucine. L-Isoleucine + 2-Oxoglutarate <=> (S)-3-Methyl-2-oxopentanoic acid + L-Glutamate (R02199, EC 2.6.1.42). Catalysed by branched-chain amino acid aminotransferase: 122657101, 122660579, 122661033, 122667626.

## Reaction sequence 2
1) Oxaloacetate + Acetyl-CoA => Citrate. Citrate + CoA <=> Acetyl-CoA + H2O + Oxaloacetate (R00351, EC 2.3.3.1). Catalysed by citrate synthase: 122642972, 122651871.
2) Citrate => Isocitrate. Citrate <=> cis-Aconitate + H2O (R01325, EC 4.2.1.3). Catalysed by aconitate hydratase: 122639836, 122641813, 122661448. Then: Isocitrate <=> cis-Aconitate + H2O (R01900, EC 4.2.1.3). Catalysed by aconitate hydratase: 122639836, 122641813, 122661448. Alternatively: Citrate <=> Isocitrate (R01324, EC 4.2.1.3). Catalysed by aconitate hydratase: 122639836, 122641813, 122661448.
3) Isocitrate => 2-Oxoglutarate. Isocitrate + NADP+ <=> Oxalosuccinate + NADPH + H+ (R01899, EC 1.1.1.42). Catalysed by isocitrate dehydrogenase: 122651747, 122670846. Then: Oxalosuccinate <=> 2-Oxoglutarate + CO2 (R00268, EC 1.1.1.42). Catalysed by isocitrate dehydrogenase: 122651747, 122670846. Alternatively: Isocitrate + NADP+ <=> 2-Oxoglutarate + CO2 + NADPH + H+ (R00267, EC 1.1.1.42). Catalysed by isocitrate dehydrogenase: 122651747, 122670846. Alternatively: Isocitrate + NAD+ <=> 2-Oxoglutarate + CO2 + NADH + H+ (R00709, EC 1.1.1.41). Catalysed by isocitrate dehydrogenase (NAD+): 122642693, 122647192, 122652186, 122667697, 122668854.

## Reaction sequence 3
1) L-Glutamate => N-Acetyl-L-glutamate. Acetyl-CoA + L-Glutamate <=> CoA + N-Acetyl-L-glutamate (R00259, EC 2.3.1.1). Catalysed by glutamate N-acetyltransferase / amino-acid N-acetyltransferase: 122648545; amino-acid N-acetyltransferase: 122659741, 122662398.
2) N-Acetyl-L-glutamate => N-Acetyl-L-glutamate 5-phosphate. ATP + N-Acetyl-L-glutamate <=> ADP + N-Acetyl-L-glutamate 5-phosphate (R02649, EC 2.7.2.8). Catalysed by acetylglutamate kinase: 122645736.
3) N-Acetyl-L-glutamate 5-phosphate => N-Acetyl-L-glutamate 5-semialdehyde. N-Acetyl-L-glutamate 5-semialdehyde + Orthophosphate + NADP+ <=> N-Acetyl-L-glutamate 5-phosphate + NADPH + H+ (R03443, EC 1.2.1.38). Catalysed by N-acetyl-gamma-glutamyl-phosphate reductase: 122660386, 122662458.
4) N-Acetyl-L-glutamate 5-semialdehyde => N-Acetylornithine. N-Acetylornithine + 2-Oxoglutarate <=> N-Acetyl-L-glutamate 5-semialdehyde + L-Glutamate (R02283, EC 2.6.1.11). Catalysed by acetylornithine aminotransferase: 122640383, 122651307.
5) N-Acetylornithine => L-Ornithine. N-Acetylornithine + H2O <=> Acetate + L-Ornithine (R00669, EC 3.5.1.14, 3.5.1.16). Catalysed by acetylornithine deacetylase: 122646749, 122666273; aminoacylase: 122659862, 122662214, 122662713, 122662714, 122662715, 122662798, 122662799. Alternatively: N-Acetylornithine + L-Glutamate <=> L-Ornithine + N-Acetyl-L-glutamate (R02282, EC 2.3.1.35). Catalysed by glutamate N-acetyltransferase / amino-acid N-acetyltransferase: 122648545.

## Reaction sequence 4
1) 3-Methyl-2-oxobutanoic acid + Acetyl-CoA => alpha-Isopropylmalate. alpha-Isopropylmalate + CoA <=> Acetyl-CoA + 3-Methyl-2-oxobutanoic acid + H2O (R01213, EC 2.3.3.13). Catalysed by 2-isopropylmalate synthase: 122640132, 122660345, 122671366.
2) alpha-Isopropylmalate => (2R,3S)-3-Isopropylmalate. alpha-Isopropylmalate <=> 2-Isopropylmaleate + H2O (R03968, EC 4.2.1.33). Catalysed by 3-isopropylmalate/(R)-2-methylmalate dehydratase large subunit: 122655632; 3-isopropylmalate/(R)-2-methylmalate dehydratase small subunit: 122654467, 122655668. Then: (2R,3S)-3-Isopropylmalate <=> 2-Isopropylmaleate + H2O (R04001, EC 4.2.1.33). Catalysed by 3-isopropylmalate/(R)-2-methylmalate dehydratase large subunit: 122655632; 3-isopropylmalate/(R)-2-methylmalate dehydratase small subunit: 122654467, 122655668.
3) (2R,3S)-3-Isopropylmalate => 4-Methyl-2-oxopentanoate. (2R,3S)-3-Isopropylmalate + NAD+ <=> (2S)-2-Isopropyl-3-oxosuccinate + NADH + H+ (R04426, EC 1.1.1.85). Catalysed by 3-isopropylmalate dehydrogenase: 122646615. Then: 4-Methyl-2-oxopentanoate + CO2 <=> (2S)-2-Isopropyl-3-oxosuccinate (R01652). Non-enzymatic.

## Reaction sequence 5 (genes listed for only part of it)
1) Pyruvate => (R)-2-Methylmalate. Reaction R07399. No gene is listed for this step.
2) (R)-2-Methylmalate => 2-Methylmaleate. (R)-2-Methylmalate <=> 2-Methylmaleate + H2O (R03896, EC 4.2.1.35). Catalysed by 3-isopropylmalate/(R)-2-methylmalate dehydratase large subunit: 122655632; 3-isopropylmalate/(R)-2-methylmalate dehydratase small subunit: 122654467, 122655668.
3) 2-Methylmaleate => D-erythro-3-Methylmalate. 2-Methylmaleate + H2O <=> D-erythro-3-Methylmalate (R03898, EC 4.2.1.35). Catalysed by 3-isopropylmalate/(R)-2-methylmalate dehydratase large subunit: 122655632; 3-isopropylmalate/(R)-2-methylmalate dehydratase small subunit: 122654467, 122655668.
4) D-erythro-3-Methylmalate => 2-Oxobutanoate. 2-Oxobutanoate + CO2 + NADH + H+ <=> D-erythro-3-Methylmalate + NAD+ (R00994, EC 1.1.1.85). Catalysed by 3-isopropylmalate dehydrogenase: 122646615.

## Further reactions
L-Aspartate => 4-Phospho-L-aspartate. ATP + L-Aspartate <=> ADP + 4-Phospho-L-aspartate (R00480, EC 2.7.2.4). Catalysed by aspartate kinase: 122656359, 122672862.
4-Phospho-L-aspartate => L-Aspartate 4-semialdehyde. L-Aspartate 4-semialdehyde + Orthophosphate + NADP+ <=> 4-Phospho-L-aspartate + NADPH + H+ (R02291, EC 1.2.1.11). Catalysed by aspartate-semialdehyde dehydrogenase: 122652490.
2-Oxoglutarate <=> L-Glutamate. L-Alanine + 2-Oxoglutarate <=> Pyruvate + L-Glutamate (R00258, EC 2.6.1.2). Catalysed by alanine transaminase: 122669085; glutamate--glyoxylate aminotransferase: 122672852.
Links 2-Oxoglutarate + L-Phenylalanine and L-Glutamate + Phenylpyruvate. L-Phenylalanine + 2-Oxoglutarate <=> Phenylpyruvate + L-Glutamate (R00694, EC 2.6.1.1). Catalysed by aspartate aminotransferase, chloroplastic: 122651837; aspartate aminotransferase, cytoplasmic: 122670872; aspartate aminotransferase, mitochondrial: 122639403, 122649478, 122671942.
Links 2-Oxoglutarate + L-Tyrosine and L-Glutamate + 3-(4-Hydroxyphenyl)pyruvate. L-Tyrosine + 2-Oxoglutarate <=> 3-(4-Hydroxyphenyl)pyruvate + L-Glutamate (R00734, EC 2.6.1.1). Catalysed by aspartate aminotransferase, chloroplastic: 122651837; aspartate aminotransferase, cytoplasmic: 122670872; aspartate aminotransferase, mitochondrial: 122639403, 122649478, 122671942.
2-Oxoglutarate => Succinyl-CoA. 2-Oxoglutarate + CoA + NAD+ <=> Succinyl-CoA + CO2 + NADH + H+ (R08549, EC 1.2.1.105). Catalysed by 2-oxoglutarate dehydrogenase E1 component: 122640741, 122650099; dihydrolipoyl dehydrogenase: 122654392, 122659909, 122667729, 122669049; 2-oxoglutarate dehydrogenase E2 component (dihydrolipoamide succinyltransferase): 122639651, 122646343.
2-Oxoadipate => Glutaryl-CoA. 2-Oxoadipate + CoA + NAD+ <=> Glutaryl-CoA + CO2 + NADH + H+ (R01933, EC 1.2.1.-). Catalysed by dihydrolipoyl dehydrogenase: 122654392, 122659909, 122667729, 122669049; 2-oxoglutarate dehydrogenase E2 component (dihydrolipoamide succinyltransferase): 122639651, 122646343.
Pyruvate => Acetyl-CoA. Pyruvate + CoA + NAD+ <=> Acetyl-CoA + CO2 + NADH + H+ (R00209, EC 1.2.1.104). Catalysed by pyruvate dehydrogenase E1 component subunit alpha: 122638916, 122655868, 122664147, 122672003; pyruvate dehydrogenase E1 component subunit beta: 122656105, 122664354, 122672770; dihydrolipoyl dehydrogenase: 122654392, 122659909, 122667729, 122669049; pyruvate dehydrogenase E2 component (dihydrolipoyllysine-residue acetyltransferase): 122661808, 122664595, 122667137, 122671587.
3-Methyl-2-oxobutanoic acid => 2-Methylpropanoyl-CoA. 3-Methyl-2-oxobutanoic acid + CoA + NAD+ <=> 2-Methylpropanoyl-CoA + CO2 + NADH + H+ (R01210, EC 1.2.1.25). Catalysed by 2-oxoisovalerate dehydrogenase E1 component subunit alpha: 122644483; 2-oxoisovalerate dehydrogenase E1 component subunit beta: 122642957; dihydrolipoyl dehydrogenase: 122654392, 122659909, 122667729, 122669049; 2-oxoisovalerate dehydrogenase E2 component (dihydrolipoyl transacylase): 122670066.
2-Oxobutanoate <=> (S)-2-Aminobutanoate. (S)-2-Aminobutanoate + 2-Oxoglutarate <=> 2-Oxobutanoate + L-Glutamate (R10991, EC 2.6.1.42). Catalysed by branched-chain amino acid aminotransferase: 122657101, 122660579, 122661033, 122667626.
2-Oxobutanoate <=> (S)-2-Aminobutanoate. L-Alanine + 2-Oxobutanoate <=> Pyruvate + (S)-2-Aminobutanoate (R10992, EC 2.6.1.44). Catalysed by alanine-glyoxylate transaminase / (R)-3-amino-2-methylpropionate-pyruvate transaminase: 122648973, 122667629, 122672710.
(S)-3-Methyl-2-oxopentanoic acid => (S)-2-Methylbutanoyl-CoA. (S)-3-Methyl-2-oxopentanoic acid + CoA + NAD+ <=> (S)-2-Methylbutanoyl-CoA + CO2 + NADH + H+ (R03171, EC 1.2.1.25). Catalysed by 2-oxoisovalerate dehydrogenase E1 component subunit alpha: 122644483; 2-oxoisovalerate dehydrogenase E1 component subunit beta: 122642957; dihydrolipoyl dehydrogenase: 122654392, 122659909, 122667729, 122669049; 2-oxoisovalerate dehydrogenase E2 component (dihydrolipoyl transacylase): 122670066.
Oxaloacetate <=> L-Aspartate. L-Aspartate + 2-Oxoglutarate <=> Oxaloacetate + L-Glutamate (R00355, EC 2.6.1.1). Catalysed by aspartate aminotransferase, chloroplastic: 122651837; aspartate aminotransferase, cytoplasmic: 122670872; aspartate aminotransferase, mitochondrial: 122639403, 122649478, 122671942.
alpha-Isopropylmalate => (2R,3S)-3-Isopropylmalate. (2R,3S)-3-Isopropylmalate <=> alpha-Isopropylmalate (R10170, EC 4.2.1.33). Catalysed by 3-isopropylmalate/(R)-2-methylmalate dehydratase large subunit: 122655632; 3-isopropylmalate/(R)-2-methylmalate dehydratase small subunit: 122654467, 122655668.
(2R,3S)-3-Isopropylmalate => 4-Methyl-2-oxopentanoate. (2R,3S)-3-Isopropylmalate + NAD+ <=> 4-Methyl-2-oxopentanoate + CO2 + NADH + H+ (R10052, EC 1.1.1.85). Catalysed by 3-isopropylmalate dehydrogenase: 122646615.
4-Methyl-2-oxopentanoate <=> L-Leucine. L-Leucine + 2-Oxoglutarate <=> 4-Methyl-2-oxopentanoate + L-Glutamate (R01090, EC 2.6.1.42). Catalysed by branched-chain amino acid aminotransferase: 122657101, 122660579, 122661033, 122667626.
4-Methyl-2-oxopentanoate => 3-Methylbutanoyl-CoA. 4-Methyl-2-oxopentanoate + CoA + NAD+ <=> 3-Methylbutanoyl-CoA + CO2 + NADH + H+ (R01651, EC 1.2.1.25). Catalysed by 2-oxoisovalerate dehydrogenase E1 component subunit alpha: 122644483; 2-oxoisovalerate dehydrogenase E1 component subunit beta: 122642957; dihydrolipoyl dehydrogenase: 122654392, 122659909, 122667729, 122669049; 2-oxoisovalerate dehydrogenase E2 component (dihydrolipoyl transacylase): 122670066.
L-Alanine <=> Pyruvate. L-Alanine + Glyoxylate <=> Pyruvate + Glycine (R00369, EC 2.6.1.44). Catalysed by alanine-glyoxylate transaminase / (R)-3-amino-2-methylpropionate-pyruvate transaminase: 122648973, 122667629, 122672710; alanine-glyoxylate transaminase / serine-glyoxylate transaminase / serine-pyruvate transaminase: 122641644, 122642177; glutamate--glyoxylate aminotransferase: 122672852.
Indolylmethylthiohydroximate => Indolylmethyl-desulfoglucosinolate. Indolylmethylthiohydroximate + UDP-glucose <=> Indolylmethyl-desulfoglucosinolate + UDP (R08164, EC 2.4.1.195). Catalysed by N-hydroxythioamide S-beta-glucosyltransferase: 122653737, 122663071, 122663077, 122670557.
2-(2'-Methylthio)ethylmalic acid <=> 3-(2'-Methylthio)ethylmalic acid (R08620, EC 4.2.1.170). Catalysed by 3-isopropylmalate/(R)-2-methylmalate dehydratase large subunit: 122655632.
Links 2-Oxo-5-methylthiopentanoic acid and Homomethionine. 2-Oxo-5-methylthiopentanoic acid + L-Amino acid <=> Homomethionine + 2-Oxo acid (R08622, EC 2.6.1.-). Catalysed by branched-chain amino acid aminotransferase: 122657101, 122660579, 122661033, 122667626.
4-Methylthiobutylthiohydroximate => 3-Methylthiopropyl-desulfoglucosinolate. 4-Methylthiobutylthiohydroximate + UDP-glucose <=> 3-Methylthiopropyl-desulfoglucosinolate + UDP (R08668, EC 2.4.1.195). Catalysed by N-hydroxythioamide S-beta-glucosyltransferase: 122653737, 122663071, 122663077, 122670557.
2-(3'-Methylthio)propylmalic acid <=> 3-(3'-Methylthio)propylmalic acid (R08624, EC 4.2.1.170). Catalysed by 3-isopropylmalate/(R)-2-methylmalate dehydratase large subunit: 122655632.
Links 2-Oxo-6-methylthiohexanoic acid and Dihomomethionine. 2-Oxo-6-methylthiohexanoic acid + L-Amino acid <=> Dihomomethionine + 2-Oxo acid (R08626, EC 2.6.1.-). Catalysed by branched-chain amino acid aminotransferase: 122657101, 122660579, 122661033, 122667626.
2-(4'-Methylthio)butylmalic acid <=> 3-(4'-Methylthio)butylmalic acid (R08628, EC 4.2.1.170). Catalysed by 3-isopropylmalate/(R)-2-methylmalate dehydratase large subunit: 122655632.
2-(5'-Methylthio)pentylmalic acid <=> 3-(5'-Methylthio)pentylmalic acid (R08634, EC 4.2.1.170). Catalysed by 3-isopropylmalate/(R)-2-methylmalate dehydratase large subunit: 122655632.
2-(6'-Methylthio)hexylmalic acid <=> 3-(6'-Methylthio)hexylmalic acid (R08641, EC 4.2.1.170). Catalysed by 3-isopropylmalate/(R)-2-methylmalate dehydratase large subunit: 122655632.
2-(7'-Methylthio)heptylmalic acid <=> 3-(7'-Methylthio)heptylmalic acid (R08645, EC 4.2.1.170). Catalysed by 3-isopropylmalate/(R)-2-methylmalate dehydratase large subunit: 122655632.
L-Phenylalanine => (E)-Phenylacetaldoxime. L-Phenylalanine + 2 Oxygen + 2 [Reduced NADPH---hemoprotein reductase] <=> (E)-Phenylacetaldoxime + 2 [Oxidized NADPH---hemoprotein reductase] + CO2 + 3 H2O (R09578, EC 1.14.14.40). Catalysed by phenylalanine N-monooxygenase: 122644564, 122646897.
Phenylacetothiohydroximate => Benzyl-desulfoglucosinolate. UDP-glucose + Phenylacetothiohydroximate <=> UDP + Desulfoglucotropeolin (R03213, EC 2.4.1.195). Catalysed by N-hydroxythioamide S-beta-glucosyltransferase: 122653737, 122663071, 122663077, 122670557.

The pathway described above: 2-Oxocarboxylic acid metabolism - Telopea speciosissima (New South Wales waratah)
KEGG pathway tss01210
Class: Pathway map

2-Oxocarboxylic acids, also called 2-oxo acids and alpha-keto acids, are the most elementary set of metabolites that includes pyruvate (2-oxopropanoate), 2-oxobutanoate, oxaloacetate (2-oxosuccinate) and 2-oxoglutarate. This diagram illustrates the architecture of chain extension and modification reaction modules for 2-oxocarboxylic acids. The chain extension module RM001 is a tricarboxylic pathway where acetyl-CoA derived carbon is used to extend the chain length by one. The chain modification modules RM002 (including RM032) and RM033, together with a reductive amination step (RC00006 or RC00036), generate basic and branched-chain amino acids, respectively. The modification module RM030 is used in the biosynthesis of glucosinolates, a class of plant secondary metabolites, for conversion to oxime followed by addition of thio-glucose moiety. Furthermore, the chain extension from 2-oxoadipate to 2-oxosuberate is followed by coenzyme B biosynthesis in methonogenic archaea.

## Modules complete in this genome
Valine/isoleucine biosynthesis, pyruvate => valine / 2-oxobutanoate => isoleucine (M00019)
Ornithine biosynthesis, glutamate => ornithine (M00028)
Citrate cycle, first carbon oxidation, oxaloacetate => 2-oxoglutarate (M00010)
Leucine biosynthesis, 2-oxoisovalerate => 2-oxoisocaproate (M00432)
Pyruvate oxidation, pyruvate => acetyl-CoA (M00307)

## Related pathways
Citrate cycle (TCA cycle); Arginine biosynthesis; Alanine, aspartate and glutamate metabolism; Glycine, serine and threonine metabolism; Cysteine and methionine metabolism; Valine, leucine and isoleucine biosynthesis; Lysine biosynthesis; Lysine degradation; Pyruvate metabolism; Propanoate metabolism; Glucosinolate biosynthesis
